Cardiolipin Biosynthesis CL(16:0/16:0/18:4(6Z,9Z,12Z,15Z)/16:1(9Z)) (SMP0301386)

Organism: Mus musculus
Category: Metabolite Pathway / Metabolic

Summary
Cardiolipin (CL) is an important component of the inner mitochondrial membrane where it constitutes about 20% of the total lipid composition. It is essential for the optimal function of numerous enzymes that are involved in mitochondrial energy metabolism (Wikipedia). Cardiolipin biosynthesis occurs mainly in the mitochondria, but there also exists an alternative synthesis route for CDP-diacylglycerol that takes place in the endoplasmic reticulum. This second route may supplement this pathway. All membrane-localized enzymes are coloured dark green in the image. First, dihydroxyacetone phosphate (or glycerone phosphate) from glycolysis is used by the cytosolic enzyme glycerol-3-phosphate dehydrogenase [NAD(+)] to synthesize sn-glycerol 3-phosphate. Second, the mitochondrial outer membrane enzyme glycerol-3-phosphate acyltransferase esterifies an acyl-group to the sn-1 position of sn-glycerol 3-phosphate to form 1-acyl-sn-glycerol 3-phosphate (lysophosphatidic acid or LPA). Third, the enzyme 1-acyl-sn-glycerol-3-phosphate acyltransferase converts LPA into phosphatidic acid (PA or 1,2-diacyl-sn-glycerol 3-phosphate) by esterifying an acyl-group to the sn-2 position of the glycerol backbone. PA is then transferred to the inner mitochondrial membrane to continue cardiolipin synthesis. Fourth, magnesium-dependent phosphatidate cytidylyltransferase catalyzes the conversion of PA into CDP-diacylglycerol. Fifth, CDP-diacylglycerol--glycerol-3-phosphate 3-phosphatidyltransferase synthesizes phosphatidylglycerophosphate (PGP). Sixth, phosphatidylglycerophosphatase and protein-tyrosine phosphatase dephosphorylates PGP to form phosphatidylglycerol (PG). Last, cardiolipin synthase catalyzes the synthesis of cardiolipin by transferring a phosphatidyl group from a second CDP-diacylglycerol to PG. It requires a divalent metal cation cofactor.

References
PMID 3027100, PMID 3755721, PMID 3015943, PMID 1721057, PMID 16682971, PMID 16141072